Nicotinate and nicotinamide metabolism in Leptospira interrogans serovar Canicola
Subsystem of 211880.31 (emmamglass/PATHGENN), a genome-scale metabolic model of Leptospira interrogans serovar Canicola. It holds 14 reactions and 19 genes.
The model file names no subsystems; reactions are grouped by the subsystem or pathway that their identifiers have in BiGG, VMH, KEGG or MetaCyc, so a group may be only a fragment of its pathway.
The model names genes by KEGG entries, such as rme:Rmet_0810. These are probably homologs, not this organism's own genes.

1. NAD diphosphatase, EC 3.6.1.22, 3.6.1.9
   H2O + NAD → Nicotinamide ribonucleotide + AMP + 2 H+  (cytosol)
   Genes: rme:Rmet_0810 or pdag:4362423_01603

2. Nicotinamide-D-ribonucleotide amidohydrolase, EC 3.5.1.42
   H2O + Nicotinamide ribonucleotide ⇌ NH3 + Nicotinate ribonucleotide  (cytosol)
   Genes: lil:LA_1689

3. Deamino-NAD+ nucleotidohydrolase, EC 3.6.1.22, 3.6.1.9
   Deamido-NAD + H2O ⇌ Nicotinate ribonucleotide + AMP + 2 H+  (cytosol)
   Genes: rme:Rmet_0810 or pdag:4362423_01603

4. Nicotinate Phosphoribosyltransferase, EC 2.4.2.11
   PPi + Nicotinate ribonucleotide ⇌ PRPP + Niacin  (cytosol)
   Genes: aaxa:NCTC10138_01451

5. nicotinate:cytochrome 6-oxidoreductase (hydroxylating), EC 1.17.2.1
   2 Ferricytochrome + H2O + Niacin ⇌ 2 Ferrocytochrome + 6-Hydroxynicotinate + 2 H+  (cytosol)
   Genes: pts:CUJ90_21645

6. Atp:Nicotinamide-Nucleotide Adenylyltransferase, Nucleus, EC 2.7.7.1, 2.7.7.18
   ATP + Nicotinate ribonucleotide → PPi + Deamido-NAD  (cytosol)
   Genes: lis:LIL_12860 or vbc:C5Q97_19795 or mfw:mflW37_3950

7. Nad(+) Synthase (Glutamine-Hydrolysing), EC 6.3.5.1
   H2O + ATP + L-Glutamine + Deamido-NAD → NAD + PPi + AMP + L-Glutamate + 2 H+  (cytosol)
   Genes: lis:LIL_12556

8. Nicotinate D-ribonucleotide phosphohydrolase, EC 3.1.3.5
   H2O + Nicotinate ribonucleotide → Nicotinate D-ribonucleoside + Phosphate  (cytosol)
   Genes: pib:BBD41_29180 or lil:LA_3874

9. Atp:Nicotinamide-Nucleotide Adenylyltransferase, Nucleus, EC 2.7.7.1, 2.7.7.18
   ATP + Nicotinamide ribonucleotide ⇌ NAD + PPi  (cytosol)
   Genes: lis:LIL_12860 or vbc:C5Q97_19795 or mfw:mflW37_3950

10. Nicotinamide ribonucleotide phosphohydrolase, EC 3.1.3.5
   H2O + Nicotinamide ribonucleotide ⇌ N-Ribosylnicotinamide + Phosphate  (cytosol)
   Genes: pib:BBD41_29180 or lil:LA_3874

11. Nad(P)(+) Transhydrogenase (B-Specific), EC 1.6.1.1, 1.6.1.2, 1.6.1.3
   NAD + NADPH ⇌ NADH + NADP  (cytosol)
   Genes: lil:LA_0334 or lil:LA_0052 or lil:LA_0335

12. Rxnbwi-19.X, EC 2.7.1.23
   ATP + NAD ⇌ NADP + ADP + H+  (cytosol)
   Genes: afs:AFR_33235 or pcay:FRD00_27810

13. L-Aspartate Oxidase, EC 1.4.3.16
   O2 + L-Aspartate → H2O2 + Iminoaspartate  (cytosol)
   Genes: lil:LA_1511

14. Quinolinate Synthase, EC 2.5.1.72
   Glycerone-phosphate + Iminoaspartate → Quinolinate + 2 H2O + Phosphate + H+  (cytosol)
   Genes: lil:LA_0618 or saga:M5M_19155

Genes: rme:Rmet_0810, pdag:4362423_01603, lil:LA_0618, saga:M5M_19155, lil:LA_1689, aaxa:NCTC10138_01451, lis:LIL_12860, vbc:C5Q97_19795, mfw:mflW37_3950, lil:LA_0334, lil:LA_0052, lil:LA_0335, pib:BBD41_29180, lil:LA_3874, afs:AFR_33235, pcay:FRD00_27810, lil:LA_1511, lis:LIL_12556, pts:CUJ90_21645